Cardiolipin Biosynthesis CL(8:0/i-14:0/21:0/24:0) (SMP0497212)

Organism: Mus musculus
Category: Metabolite Pathway / Metabolic

Description
Cardiolipin (CL) is an important component of the inner mitochondrial membrane where it constitutes about 20% of the total lipid composition. It is essential for the optimal function of numerous enzymes that are involved in mitochondrial energy metabolism (Wikipedia). Cardiolipin biosynthesis occurs mainly in the mitochondria, but there also exists an alternative synthesis route for CDP-diacylglycerol that takes place in the endoplasmic reticulum. This second route may supplement this pathway. All membrane-localized enzymes are coloured dark green in the image. First, dihydroxyacetone phosphate (or glycerone phosphate) from glycolysis is used by the cytosolic enzyme glycerol-3-phosphate dehydrogenase [NAD(+)] to synthesize sn-glycerol 3-phosphate. Second, the mitochondrial outer membrane enzyme glycerol-3-phosphate acyltransferase esterifies an acyl-group to the sn-1 position of sn-glycerol 3-phosphate to form 1-acyl-sn-glycerol 3-phosphate (lysophosphatidic acid or LPA). Third, the enzyme 1-acyl-sn-glycerol-3-phosphate acyltransferase converts LPA into phosphatidic acid (PA or 1,2-diacyl-sn-glycerol 3-phosphate) by esterifying an acyl-group to the sn-2 position of the glycerol backbone. PA is then transferred to the inner mitochondrial membrane to continue cardiolipin synthesis. Fourth, magnesium-dependent phosphatidate cytidylyltransferase catalyzes the conversion of PA into CDP-diacylglycerol. Fifth, CDP-diacylglycerol--glycerol-3-phosphate 3-phosphatidyltransferase synthesizes phosphatidylglycerophosphate (PGP). Sixth, phosphatidylglycerophosphatase and protein-tyrosine phosphatase dephosphorylates PGP to form phosphatidylglycerol (PG). Last, cardiolipin synthase catalyzes the synthesis of cardiolipin by transferring a phosphatidyl group from a second CDP-diacylglycerol to PG. It requires a divalent metal cation cofactor.

Reactions among these elements
1. Dihydroxyacetone phosphate + NADH => Glycerol 3-phosphate + NAD; catalyst: Glycerol-3-phosphate dehydrogenase [NAD(+)], cytoplasmic (Gpd1)
2. Octanoyl-CoA + Glycerol 3-phosphate => Coenzyme A + LysoPA(8:0/0:0); catalyst: Glycerol-3-phosphate acyltransferase (Gpam)
3. LysoPA(8:0/0:0) + Isotetradecanoyl-CoA => Coenzyme A + PA(8:0/i-14:0); catalyst: 1-Acyl-sn-glycerol-3-phosphate acyltransferase epsilon

Proteins
Glycerol-3-phosphate dehydrogenase [NAD(+)], cytoplasmic (Gpd1, P13707); Glycerol-3-phosphate dehydrogenase [NAD(+)], cytoplasmic (Gpd1, Q5DTS5); 1-Acyl-sn-glycerol-3-phosphate acyltransferase epsilon (Agpat5, Q9D1E8); 1-acyl-sn-glycerol-3-phosphate acyltransferase epsilon (Agpat5, Q8CGN6); Phosphatidate cytidylyltransferase 2 (Cds2, Q99L43); Phosphatidate cytidylyltransferase 2 (Cds2, Q6NSU1); CDP-diacylglycerol--glycerol-3-phosphate 3-phosphatidyltransferase, mitochondrial (Pgs1, Q8BHF7); CDP-diacylglycerol--glycerol-3-phosphate 3-phosphatidyltransferase, mitochondrial (Pgs1, Q8R4R7); Phosphatidylglycerophosphatase and protein-tyrosine phosphatase 1 (Ptpmt1, Q66GT5); Phosphatidylglycerophosphatase and protein-tyrosine phosphatase 1 (Ptpmt1, Q9D622); Glycerol-3-phosphate acyltransferase; Cardiolipin synthase

Genes in the diagram
Gpam, Crls1

Metabolites
Coenzyme A; Cytidine monophosphate; Cytidine triphosphate; Dihydroxyacetone phosphate; Glycerol 3-phosphate; Hydrogen Ion; Isotetradecanoyl-CoA; LysoPA(8:0/0:0); NAD; NADH; Octanoyl-CoA; PA(8:0/i-14:0); PG(16:0/16:0); Phosphate; Pyrophosphate; Water

References
PMID 3027100, PMID 3755721, PMID 3015943, PMID 1721057, PMID 16682971, PMID 16141072